peptidoglycan maturation (meso-diaminopimelate containing) in an organism or community that the file does not name
Subsystem of GCA_000165735.1 (dienerlab/2026_strain_course), a genome-scale metabolic model of an organism or community that the file does not name. It holds 5 reactions and 3 genes.

reaction | equation | compartment | EC | gene rule | PMID
rxn08892_c0: murein D,D-carboxypeptidase (murein5p5p) (periplasm) | H2O + two linked disacharide pentapeptide murein units (uncrosslinked, middle of chain) <=> D-Alanine + two linked disacharide pentapeptide and tetrapeptide murein units (uncrosslinked, middle of chain) | cytosol | 3.4.16.4 | GL538185_1_42 or GL538208_1_144 or GL538208_1_654 | -
rxn08890_c0: murein D,D-carboxypeptidase (murein5px4p) (periplasm) | D-Alanine + two disacharide linked murein units, tetrapeptide corsslinked tetrapeptide (A2pm->D-ala) (middle of chain) => H2O + two disacharide linked murein units, pentapeptide crosslinked tetrapeptide (A2pm->D-ala) (middle of chain) | cytosol | 3.4.16.4 | GL538185_1_42 or GL538208_1_144 or GL538208_1_654 | -
rxn08891_c0: murein D,D-carboxypeptidase (murein5px4px4p) (periplasm) | D-Alanine + three disacharide linked murein units (tetrapeptide crosslinked tetrapeptide (A2pm->D-ala) & tetrapeptide corsslinked tetrapeptide (A2pm->D-ala)) (middle of chain) => H2O + three disacharide linked murein units (pentapeptide crosslinked tetrapeptide (A2pm->D-ala) tetrapeptide corsslinked tetrapeptide (A2pm->D-ala)) (middle of chain) | cytosol | 3.4.16.4 | GL538185_1_42 or GL538208_1_144 or GL538208_1_654 | -
rxn08893_c0: murein D,D-carboxypeptidase (murein5p4p) (periplasm) | H2O + two linked disacharide pentapeptide and tetrapeptide murein units (uncrosslinked, middle of chain) <=> D-Alanine + two linked disacharide tetrapeptide murein units (uncrosslinked, middle of chain) | cytosol | 3.4.16.4 | GL538185_1_42 or GL538208_1_144 or GL538208_1_654 | -
rxn08894_c0: murein D,D-carboxypeptidase (murein5p3p) (periplasm) | H2O + two linked disacharide pentapeptide and tripeptide murein units (uncrosslinked, middle of chain) <=> D-Alanine + two linked disacharide tetrapeptide and tripeptide murein units (uncrosslinked, middle of chain) | cytosol | 3.4.16.4 | GL538185_1_42 or GL538208_1_144 or GL538208_1_654 | -